Path2Models BMID000000140870: Polyketide sugar unit biosynthesis
Organism: Yersinia pestis (strain D106004)
2 reactions and 2 genes.
The model assigns no subsystems; reactions are grouped by the KEGG pathway of their KEGG reaction, so a group may be only a fragment of its pathway. Arrows are two-way because the pipeline did not curate directions.

1. dTDPglucose 4,6-hydro-lyase, EC 4.2.1.46
   H2O + dTDP-4-dehydro-6-deoxy-alpha-D-glucose ⇌ dTDP-alpha-D-glucose  (intracellular)
   Genes: YPD4_3408

2. dTTP:alpha-D-glucose-1-phosphate thymidylyltransferase, EC 2.7.7.24, 2.7.7.33
   H(+) + diphosphate(3-) + dTDP-alpha-D-glucose ⇌ H(+) + dTTP(3-) + alpha-D-glucose 1-phosphate(2-)  (intracellular)
   Genes: YPD4_3407

Genes: YPD4_3408, YPD4_3407